One subsystem of 1262837.0 (lanl/friendlyNets), a genome-scale metabolic model of Clostridium sp. CAG:762: 3 reactions and 2 genes.
The model file names no subsystems; reactions are grouped by the subsystem or pathway that their identifiers have in BiGG, VMH, KEGG or MetaCyc, so a group may be only a fragment of its pathway.

reaction | equation | compartment | EC | gene rule | PMID
D-Fructose-1,6-bisphosphate 1-phosphohydrolase | D-fructose-1,6-bisphosphate + H2O -> D-fructose-6-phosphate + Phosphate | cytosol | 3.1.3.11 | CCZ57650.1 | -
D-fructose-1,6-bisphosphate D-glyceraldehyde-3-phosphate-lyase (glycerone-phosphate-forming) | D-fructose-1,6-bisphosphate <-> Glycerone-phosphate + Glyceraldehyde3-phosphate | cytosol | 4.1.2.13 | CCZ56911.1 | -
S-(hydroxymethyl)glutathione synthase | Formaldehyde + GSH <-> S-(Hydroxymethyl)glutathione | cytosol | 4.4.1.22 | - | -

Genes: CCZ57650.1, CCZ56911.1

Subsystem: Methane metabolism